One subsystem of MYb174 (Mvgnu/glyclact), a genome-scale metabolic model of an organism or community that the file does not name: 40 reactions and 81 genes.
The model file names no subsystems; reactions are grouped by the subsystem or pathway that their identifiers have in BiGG, VMH, KEGG or MetaCyc, so a group may be only a fragment of its pathway.

1. ATP synthase (four protons for one ATP) (periplasm), EC 3.6.3.14
   ADP [cytosol] + 4 H+ [periplasm] + Phosphate [cytosol] ⇌ ATP [cytosol] + H2O [cytosol] + 3 H+ [cytosol]
   Genes: (ELFHFFJB_03339 and ELFHFFJB_03340 and ELFHFFJB_03341 and ELFHFFJB_03343 and ELFHFFJB_03344 and ELFHFFJB_03345) or (ELFHFFJB_03338 and ELFHFFJB_03339 and ELFHFFJB_03340 and ELFHFFJB_03341 and ELFHFFJB_03342 and ELFHFFJB_03343 and ELFHFFJB_03344 and ELFHFFJB_03345) or (ELFHFFJB_03338 and ELFHFFJB_03339 and ELFHFFJB_03340 and ELFHFFJB_03341 and ELFHFFJB_03342 and ELFHFFJB_03343 and ELFHFFJB_03344 and ELFHFFJB_03345 and ELFHFFJB_03346)
   MetaNetX MNXR96136

2. Cytochrome oxidase bd (ubiquinol-8: 2 protons) (periplasm)
   2 H+ [cytosol] + 0.5 O2 [cytosol] + Ubiquinol-8 [cytosol] → H2O [cytosol] + 2 H+ [periplasm] + Ubiquinone-8 [cytosol]
   Genes: ELFHFFJB_02754 or (ELFHFFJB_01761 and ELFHFFJB_01762) or (ELFHFFJB_02753 and ELFHFFJB_02754) or (ELFHFFJB_02752 and ELFHFFJB_02753 and ELFHFFJB_02754)
   MetaNetX MNXR97031

3. Cytochrome oxidase bo3 (ubiquinol-8: 4 protons) (periplasm)
   4 H+ [cytosol] + 0.5 O2 [cytosol] + Ubiquinol-8 [cytosol] → H2O [cytosol] + 4 H+ [periplasm] + Ubiquinone-8 [cytosol]
   Genes: ELFHFFJB_03500 or (ELFHFFJB_03498 and ELFHFFJB_03499 and ELFHFFJB_03500 and ELFHFFJB_03501)
   MetaNetX MNXR97036

4. Formate dehydrogenase (quinone-8) (periplasm)
   Formate [periplasm] + 2 H+ [cytosol] + Ubiquinone-8 [cytosol] → CO2 [periplasm] + H+ [periplasm] + Ubiquinol-8 [cytosol]
   Genes: (ELFHFFJB_00569 and ELFHFFJB_00570 and ELFHFFJB_00571) or (ELFHFFJB_00571 and ELFHFFJB_04020 and ELFHFFJB_04021) or (ELFHFFJB_04020 and ELFHFFJB_04021 and ELFHFFJB_04022)
   Rhea 29075, 29076; MetaNetX MNXR99478

5. Formate dehydrogenase (quinone-8) (periplasm), EC 1.2.2.1
   Formate [periplasm] + 2 H+ [cytosol] + Ubiquinone-8 [cytosol] → CO2 [cytosol] + H+ [periplasm] + Ubiquinol-8 [cytosol]
   Genes: (ELFHFFJB_00569 and ELFHFFJB_00570 and ELFHFFJB_00571) or (ELFHFFJB_04020 and ELFHFFJB_04021 and ELFHFFJB_04022)
   MetaNetX MNXR99479

6. Glycerol-3-phosphate dehydrogenase (ubiquinone-8)
   Glycerol 3-phosphate + Ubiquinone-8 → Dihydroxyacetone phosphate + Ubiquinol-8  (cytosol)
   Genes: ELFHFFJB_03030 or (ELFHFFJB_00277 and ELFHFFJB_00278 and ELFHFFJB_00279)
   Rhea 28751, 28752; MetaNetX MNXR99880

7. Glucose dehydrogenase (ubiquinone-8 as acceptor) (periplasm)
   D-Glucose [periplasm] + H2O [periplasm] + Ubiquinone-8 [cytosol] → D-Gluconate [periplasm] + H+ [periplasm] + Ubiquinol-8 [cytosol]
   Genes: ELFHFFJB_01196 or ELFHFFJB_02638
   MetaNetX MNXR100177

8. D-lactate dehydrogenase
   D-Lactate + Ubiquinone-8 → Pyruvate + Ubiquinol-8  (cytosol)
   Genes: ELFHFFJB_00361
   Rhea 29079, 29080; MetaNetX MNXR101039

9. Pyruvate oxidase
   H2O + Pyruvate + Ubiquinone-8 → Acetate + CO2 + Ubiquinol-8  (cytosol)
   Genes: ELFHFFJB_03834
   Rhea 29167, 29168; MetaNetX MNXR103067

10. L-Lactate dehydrogenase (ubiquinone), EC 1.1.2.3
   L-Lactate + Ubiquinone-8 → Pyruvate + Ubiquinol-8  (cytosol)
   Genes: ELFHFFJB_03209
   MetaNetX MNXR101273

11. NADH dehydrogenase (ubiquinone-8 & 3 protons) (periplasm), EC 1.6.5.3
   4 H+ [cytosol] + NADH [cytosol] + Ubiquinone-8 [cytosol] → 3 H+ [periplasm] + NAD+ [cytosol] + Ubiquinol-8 [cytosol]
   Genes: (ELFHFFJB_00243 and ELFHFFJB_00244 and ELFHFFJB_00246 and ELFHFFJB_00249 and ELFHFFJB_00250 and ELFHFFJB_00255) or (ELFHFFJB_00243 and ELFHFFJB_00244 and ELFHFFJB_00245 and ELFHFFJB_00246 and ELFHFFJB_00249 and ELFHFFJB_00250 and ELFHFFJB_00251 and ELFHFFJB_00252 and ELFHFFJB_00253 and ELFHFFJB_00254) or (ELFHFFJB_00242 and ELFHFFJB_00243 and ELFHFFJB_00244 and ELFHFFJB_00245 and ELFHFFJB_00246 and ELFHFFJB_00248 and ELFHFFJB_00249 and ELFHFFJB_00250 and ELFHFFJB_00251 and ELFHFFJB_00252 and ELFHFFJB_00253 and ELFHFFJB_00254) or (ELFHFFJB_00242 and ELFHFFJB_00243 and ELFHFFJB_00244 and ELFHFFJB_00245 and ELFHFFJB_00246 and ELFHFFJB_00248 and ELFHFFJB_00249 and ELFHFFJB_00250 and ELFHFFJB_00251 and ELFHFFJB_00252 and ELFHFFJB_00253 and ELFHFFJB_00254 and ELFHFFJB_00255)
   MetaNetX MNXR101864

12. NADH dehydrogenase (ubiquinone-8 )
   H+ + NADH + Ubiquinone-8 → NAD+ + Ubiquinol-8  (cytosol)
   Genes: ELFHFFJB_01281 or ELFHFFJB_01692 or ELFHFFJB_02055 or ELFHFFJB_03328 or ELFHFFJB_03733
   Rhea 29107, 29108; MetaNetX MNXR101872

13. NADPH Quinone Reductase (Ubiquinone-8)
   H+ + NADPH + Ubiquinone-8 → NADP+ + Ubiquinol-8  (cytosol)
   Genes: ELFHFFJB_01608 or ELFHFFJB_02402
   Rhea 29111, 29112; MetaNetX MNXR101891

14. NAD transhydrogenase, EC 1.6.1.1, 1.6.1.2, 1.6.1.3
   NAD+ + NADPH → NADH + NADP+  (cytosol)
   Genes: ELFHFFJB_04075 or (ELFHFFJB_00945 and ELFHFFJB_00946)
   Rhea 11692, 11693; KEGG R00112; MetaNetX MNXR101898

15. Nitrate reductase (Ubiquinol-8) (periplasm)
   2 H+ [cytosol] + Nitrate [cytosol] + Ubiquinol-8 [cytosol] → H2O [cytosol] + 2 H+ [periplasm] + Nitrite [cytosol] + Ubiquinone-8 [cytosol]
   Genes: (ELFHFFJB_00791 and ELFHFFJB_00792 and ELFHFFJB_00793 and ELFHFFJB_00794) or (ELFHFFJB_01697 and ELFHFFJB_01698 and ELFHFFJB_01699 and ELFHFFJB_01700)
   Rhea 29147, 29148; MetaNetX MNXR101986

16. Nitrite Reductase (NADH), EC 1.7.1.15, 1.7.1.4
   5 H+ + 3 NADH + Nitrite → 2 H2O + 3 NAD+ + Ammonium  (cytosol)
   Genes: ELFHFFJB_03909 or (ELFHFFJB_03908 and ELFHFFJB_03909)
   Rhea 24628, 24629; KEGG R00787; MetaNetX MNXR102062

17. Polyphosphate kinase
   ATP + Phosphate → ADP + Diphosphate  (cytosol)
   Genes: ELFHFFJB_00099

18. Polyphosphate kinase
   ATP + Diphosphate → ADP + Inorganic triphosphate  (cytosol)
   Genes: ELFHFFJB_00099

19. Quinol monooxygenase (Ubiquinol-8)
   2 O2 + Ubiquinol-8 → 2 H+ + 2 Superoxide anion + Ubiquinone-8  (cytosol)
   Genes: ELFHFFJB_02401
   Rhea 29175, 29176; MetaNetX MNXR103392

20. Succinate dehydrogenase (irreversible)
   Ubiquinone-8 + Succinate → Fumarate + Ubiquinol-8  (cytosol)
   Genes: (ELFHFFJB_02763 and ELFHFFJB_02764) or (ELFHFFJB_02763 and ELFHFFJB_02764 and ELFHFFJB_02765) or (ELFHFFJB_02763 and ELFHFFJB_02764 and ELFHFFJB_02765 and ELFHFFJB_02766)
   Rhea 29187, 29188; MetaNetX MNXR99641

21. Tetrathionate Dehydrogenase ubiquinone 8  periplasm
   Ubiquinol-8 [cytosol] + Tetrathionate [periplasm] → 2 H+ [periplasm] + Ubiquinone-8 [cytosol] + 2 Thiosulfate [periplasm]
   MetaNetX MNXR104781

22. NAD(P) transhydrogenase (periplasm), EC 1.6.1.1
   2 H+ [periplasm] + NADH [cytosol] + NADP+ [cytosol] → 2 H+ [cytosol] + NAD+ [cytosol] + NADPH [cytosol]
   Genes: ELFHFFJB_00945 and ELFHFFJB_00946
   MetaNetX MNXR104805

23. Thioredoxin reductase (NADPH), EC 1.6.4.5, 1.8.1.9
   H+ + NADPH + Oxidized thioredoxin → NADP+ + Reduced thioredoxin  (cytosol)
   Genes: ELFHFFJB_00007 or ELFHFFJB_03010 or (ELFHFFJB_00007 and ELFHFFJB_03817) or (ELFHFFJB_03817 and ELFHFFJB_04150)
   KEGG R02016; MetaNetX MNXR104766

24. Cytochrome oxidase bd (menaquinol-8: 2 protons) (periplasm)
   2 H+ [cytosol] + Menaquinol 8 [cytosol] + 0.5 O2 [cytosol] → H2O [cytosol] + 2 H+ [periplasm] + Menaquinone 8 [cytosol]
   Genes: ELFHFFJB_02754 or ELFHFFJB_04201
   MetaNetX MNXR97032

25. Formate Dehydrogenase (menaquinone-8) (periplasm)
   Formate [periplasm] + 2 H+ [cytosol] + Menaquinone 8 [cytosol] → CO2 [periplasm] + H+ [periplasm] + Menaquinol 8 [cytosol]
   Genes: (ELFHFFJB_00569 and ELFHFFJB_00570 and ELFHFFJB_00571) or (ELFHFFJB_00571 and ELFHFFJB_04020 and ELFHFFJB_04021) or (ELFHFFJB_04020 and ELFHFFJB_04021 and ELFHFFJB_04022)
   MetaNetX MNXR99480

26. Dimethyl sulfoxide reductase (Menaquinol 8) (periplasm)
   Dimethyl sulfoxide [periplasm] + Menaquinol 8 [cytosol] → Dimethyl sulfide [periplasm] + H2O [periplasm] + Menaquinone 8 [cytosol]
   Genes: (ELFHFFJB_01042 and ELFHFFJB_03809) or (ELFHFFJB_03808 and ELFHFFJB_03809 and ELFHFFJB_03810)
   MetaNetX MNXR97530

27. Formate Dehydrogenase (menaquinone-8) (periplasm), EC 1.2.2.1
   Formate [periplasm] + 2 H+ [cytosol] + Menaquinone 8 [cytosol] → CO2 [cytosol] + H+ [periplasm] + Menaquinol 8 [cytosol]
   Genes: (ELFHFFJB_00569 and ELFHFFJB_00570 and ELFHFFJB_00571) or (ELFHFFJB_04020 and ELFHFFJB_04021 and ELFHFFJB_04022)
   MetaNetX MNXR99481

28. Nitrate reductase (Menaquinol-8) (periplasm)
   2 H+ [cytosol] + Menaquinol 8 [cytosol] + Nitrate [cytosol] → H2O [cytosol] + 2 H+ [periplasm] + Menaquinone 8 [cytosol] + Nitrite [cytosol]
   Genes: (ELFHFFJB_00791 and ELFHFFJB_00792 and ELFHFFJB_00793 and ELFHFFJB_00794) or (ELFHFFJB_01697 and ELFHFFJB_01698 and ELFHFFJB_01699 and ELFHFFJB_01700)
   Rhea 29139, 29140; MetaNetX MNXR101988

29. Glycerol-3-phosphate dehydrogenase (menaquinone-8)
   Glycerol 3-phosphate + Menaquinone 8 → Dihydroxyacetone phosphate + Menaquinol 8  (cytosol)
   Genes: ELFHFFJB_00277 and ELFHFFJB_00278 and ELFHFFJB_00279
   Rhea 29223, 29224; MetaNetX MNXR99881

30. Quinol monooxygenase (menaquinol 8)
   Menaquinol 8 + 2 O2 → 2 H+ + Menaquinone 8 + 2 Superoxide anion  (cytosol)
   Genes: ELFHFFJB_02401
   Rhea 29183, 29184; MetaNetX MNXR103393

31. L-Lactate dehydrogenase (menaquinone), EC 1.1.2.3
   L-Lactate + Menaquinone 8 → Menaquinol 8 + Pyruvate  (cytosol)
   Genes: ELFHFFJB_03209
   MetaNetX MNXR101275

32. Trimethylamine N-oxide reductase (menaquinol 8) (periplasm)
   H+ [periplasm] + Menaquinol 8 [cytosol] + Trimethylamine N-oxide [periplasm] → H2O [periplasm] + Menaquinone 8 [cytosol] + Trimethylamine [periplasm]
   MetaNetX MNXR104879

33. NADH dehydrogenase (menaquinone-8 & 0 protons)
   H+ + Menaquinone 8 + NADH → Menaquinol 8 + NAD+  (cytosol)
   Genes: ELFHFFJB_01281 or ELFHFFJB_01692 or ELFHFFJB_02055 or ELFHFFJB_03328 or ELFHFFJB_03733
   Rhea 29243, 29244; MetaNetX MNXR101863

34. NADH dehydrogenase (menaquinone-8 & 3 protons) (periplasm), EC 1.6.5.3
   4 H+ [cytosol] + Menaquinone 8 [cytosol] + NADH [cytosol] → 3 H+ [periplasm] + Menaquinol 8 [cytosol] + NAD+ [cytosol]
   Genes: (ELFHFFJB_00243 and ELFHFFJB_00244 and ELFHFFJB_00246 and ELFHFFJB_00249 and ELFHFFJB_00250 and ELFHFFJB_00255) or (ELFHFFJB_00243 and ELFHFFJB_00244 and ELFHFFJB_00245 and ELFHFFJB_00246 and ELFHFFJB_00249 and ELFHFFJB_00250 and ELFHFFJB_00251 and ELFHFFJB_00252 and ELFHFFJB_00253 and ELFHFFJB_00254) or (ELFHFFJB_00242 and ELFHFFJB_00243 and ELFHFFJB_00244 and ELFHFFJB_00245 and ELFHFFJB_00246 and ELFHFFJB_00248 and ELFHFFJB_00249 and ELFHFFJB_00250 and ELFHFFJB_00251 and ELFHFFJB_00252 and ELFHFFJB_00253 and ELFHFFJB_00254) or (ELFHFFJB_00242 and ELFHFFJB_00243 and ELFHFFJB_00244 and ELFHFFJB_00245 and ELFHFFJB_00246 and ELFHFFJB_00248 and ELFHFFJB_00249 and ELFHFFJB_00250 and ELFHFFJB_00251 and ELFHFFJB_00252 and ELFHFFJB_00253 and ELFHFFJB_00254 and ELFHFFJB_00255)
   MetaNetX MNXR101865

35. NADPH Quinone Reductase (Menaquinone-8)
   H+ + Menaquinone 8 + NADPH → Menaquinol 8 + NADP+  (cytosol)
   Genes: ELFHFFJB_02402
   Rhea 29115, 29116; MetaNetX MNXR101892

36. Dimethyl sulfoxide reductase (Demethylmenaquinol 8) (periplasm)
   2-Demethylmenaquinol 8 [cytosol] + Dimethyl sulfoxide [periplasm] → 2-Demethylmenaquinone 8 [cytosol] + Dimethyl sulfide [periplasm] + H2O [periplasm]
   Genes: ELFHFFJB_03808 and ELFHFFJB_03809 and ELFHFFJB_03810
   MetaNetX MNXR97532

37. Glycerol-3-phosphate dehydrogenase (demethylmenaquinone-8), EC 1.1.99.5
   2-Demethylmenaquinone 8 + Glycerol 3-phosphate → 2-Demethylmenaquinol 8 + Dihydroxyacetone phosphate  (cytosol)
   Genes: ELFHFFJB_00277 and ELFHFFJB_00278 and ELFHFFJB_00279
   MetaNetX MNXR99882

38. NADH dehydrogenase (demethylmenaquinone-8 & 3 protons) (periplasm), EC 1.6.5.3
   2-Demethylmenaquinone 8 [cytosol] + 4 H+ [cytosol] + NADH [cytosol] → 2-Demethylmenaquinol 8 [cytosol] + 3 H+ [periplasm] + NAD+ [cytosol]
   Genes: (ELFHFFJB_00243 and ELFHFFJB_00244 and ELFHFFJB_00246 and ELFHFFJB_00249 and ELFHFFJB_00250 and ELFHFFJB_00255) or (ELFHFFJB_00243 and ELFHFFJB_00244 and ELFHFFJB_00245 and ELFHFFJB_00246 and ELFHFFJB_00249 and ELFHFFJB_00250 and ELFHFFJB_00251 and ELFHFFJB_00252 and ELFHFFJB_00253 and ELFHFFJB_00254) or (ELFHFFJB_00242 and ELFHFFJB_00243 and ELFHFFJB_00244 and ELFHFFJB_00245 and ELFHFFJB_00246 and ELFHFFJB_00248 and ELFHFFJB_00249 and ELFHFFJB_00250 and ELFHFFJB_00251 and ELFHFFJB_00252 and ELFHFFJB_00253 and ELFHFFJB_00254) or (ELFHFFJB_00242 and ELFHFFJB_00243 and ELFHFFJB_00244 and ELFHFFJB_00245 and ELFHFFJB_00246 and ELFHFFJB_00248 and ELFHFFJB_00249 and ELFHFFJB_00250 and ELFHFFJB_00251 and ELFHFFJB_00252 and ELFHFFJB_00253 and ELFHFFJB_00254 and ELFHFFJB_00255)
   MetaNetX MNXR101866

39. NADH dehydrogenase (demethylmenaquinone-8 & 0 protons)
   2-Demethylmenaquinone 8 + H+ + NADH → 2-Demethylmenaquinol 8 + NAD+  (cytosol)
   Genes: ELFHFFJB_01281 or ELFHFFJB_01692 or ELFHFFJB_02055 or ELFHFFJB_03328 or ELFHFFJB_03733
   Rhea 30507, 30508; MetaNetX MNXR101876

40. NADPH Quinone Reductase (2-Demethylmenaquinone-8)
   2-Demethylmenaquinone 8 + H+ + NADPH → 2-Demethylmenaquinol 8 + NADP+  (cytosol)
   Genes: ELFHFFJB_02402
   Rhea 30511, 30512; MetaNetX MNXR101893

Genes: ELFHFFJB_03339, ELFHFFJB_03340, ELFHFFJB_03341, ELFHFFJB_03343, ELFHFFJB_03344, ELFHFFJB_03345, ELFHFFJB_03338, ELFHFFJB_03342, ELFHFFJB_03346, ELFHFFJB_02754, ELFHFFJB_04201, ELFHFFJB_01761, ELFHFFJB_01762, ELFHFFJB_02753, ELFHFFJB_02752, ELFHFFJB_03500, ELFHFFJB_03498, ELFHFFJB_03499, ELFHFFJB_03501, ELFHFFJB_01042, ELFHFFJB_03809, ELFHFFJB_03808, ELFHFFJB_03810, ELFHFFJB_00569, ELFHFFJB_00570, ELFHFFJB_00571, ELFHFFJB_04020, ELFHFFJB_04021, ELFHFFJB_04022, ELFHFFJB_03030, ELFHFFJB_00277, ELFHFFJB_00278, ELFHFFJB_00279, ELFHFFJB_01196, ELFHFFJB_02638, ELFHFFJB_00361, ELFHFFJB_03209, ELFHFFJB_01281, ELFHFFJB_01692, ELFHFFJB_02055, ELFHFFJB_03328, ELFHFFJB_03733, ELFHFFJB_00243, ELFHFFJB_00244, ELFHFFJB_00246, ELFHFFJB_00249, ELFHFFJB_00250, ELFHFFJB_00255, ELFHFFJB_00245, ELFHFFJB_00251, ELFHFFJB_00252, ELFHFFJB_00253, ELFHFFJB_00254, ELFHFFJB_00242, ELFHFFJB_00248, ELFHFFJB_01608, ELFHFFJB_02402, ELFHFFJB_04075, ELFHFFJB_00945, ELFHFFJB_00946, ELFHFFJB_00791, ELFHFFJB_00792, ELFHFFJB_00793, ELFHFFJB_00794, ELFHFFJB_01697, ELFHFFJB_01698, ELFHFFJB_01699, ELFHFFJB_01700, ELFHFFJB_03909, ELFHFFJB_03908, ELFHFFJB_03834, ELFHFFJB_00099, ELFHFFJB_02401, ELFHFFJB_02763, ELFHFFJB_02764, ELFHFFJB_02765, ELFHFFJB_02766, ELFHFFJB_00007, ELFHFFJB_03010, ELFHFFJB_03817, ELFHFFJB_04150

Subsystem: Oxidative Phosphorylation